Rubisco shunt in Lactobacillus gasseri ATCC 33323 = JCM 1131
Subsystem of Generated by homology with MetaCyc database (JunGeng/Microbiota-D3), a genome-scale metabolic model of Lactobacillus gasseri ATCC 33323 = JCM 1131. It holds 4 reactions and 4 genes.

1. enolase;phosphoglycerate enolase;phosphopyruvate hydratase (2PGADEHYDRAT-RXN), EC 4.2.1.11
   2-phospho-D-glycerate <=> phosphoenolpyruvate + H2O  (system)
   Genes: eno [WP_003647015.1] or eno [WP_003647458.1]
   Rhea 10167; KEGG R00658

2. pyruvate kinase (PEPDEPHOS-RXN), EC 2.7.1.40
   ADP + phosphoenolpyruvate + H+ => ATP + pyruvate  (system)
   Genes: pyk [WP_003647415.1]
   Rhea 18157; KEGG R00200

3. ribose-5-phosphate isomerase;ribose-5-phosphate isomerase A;ribose 5-phosphate isomerase (RIB5PISOM-RXN), EC 5.3.1.6
   ribose-5-phosphate <=> D-ribulose 5-phosphate  (system)
   Genes: rpiA [WP_003647601.1]
   Rhea 14660; KEGG R01056

4. ribulose-phosphate 3-epimerase;ribulose phosphate 3-epimerase;pentose-5-phosphate 3-epimerase (RIBULP3EPIM-RXN), EC 5.1.3.1
   D-ribulose 5-phosphate <=> D-xylulose 5-phosphate  (system)
   Genes: rpe [WP_003647524.1]
   Rhea 13680; KEGG R01529